Starch and sucrose metabolism - Brachyspira pilosicoli 95/1000
KEGG pathway bpo00500
Organism: Brachyspira pilosicoli 95/1000 (Prokaryotes > Bacteria > Spirochaetota > Brachyspira)
The steps and any description are KEGG's general ones. This genome's genes are matched to them by orthology.
Class: Metabolism > Carbohydrate metabolism

Glycogen biosynthesis, glucose-1P => glycogen/starch (module M00854, complete in this genome):
(1) D-Glucose 1-phosphate => UDP-glucose. Reaction R00289. No gene is listed for this step.
(2) UDP-glucose => Amylose. Reaction R00292. No gene is listed for this step.
(3) From the substrate of step 1: D-Glucose 1-phosphate => ADP-glucose. ATP + D-Glucose 1-phosphate <=> Diphosphate + ADP-glucose (R00948, EC 2.7.7.27). Catalysed by glucose-1-phosphate adenylyltransferase: glgC (BP951000_2304).
(4) ADP-glucose => Amylose. ADP-glucose + Amylose <=> ADP + Amylose (R02421, EC 2.4.1.21). Catalysed by starch synthase: BP951000_0517, glgA (BP951000_2010).
(5) Amylose <=> Starch (R02110, EC 2.4.1.18). Catalysed by 1,4-alpha-glucan branching enzyme: BP951000_1384.

Glycogen degradation, glycogen => glucose-6P (module M00855, partly present):
(1) Starch => D-Glucose 1-phosphate. Starch + Orthophosphate <=> Amylose + D-Glucose 1-phosphate (R02111, EC 2.4.1.1). Catalysed by glycogen phosphorylase: glgP (BP951000_0211); 4-alpha-glucanotransferase: BP951000_0250.
(2) D-Glucose 1-phosphate <=> D-Glucose 6-phosphate (R08639, EC 5.4.2.2). Catalysed by phosphoglucomutase: pgm (BP951000_1160).

Further reactions:
* D-Glucose => D-Glucose 6-phosphate. ATP + D-Glucose <=> ADP + D-Glucose 6-phosphate (R00299, EC 2.7.1.2). Catalysed by glucokinase: glcK (BP951000_1744).
* D-Glucose 6-phosphate <=> D-Fructose 6-phosphate (R00771, EC 5.3.1.9). Catalysed by glucose-6-phosphate isomerase: pgi (BP951000_1992).
* alpha,alpha'-Trehalose 6-phosphate => D-Glucose + D-Glucose 6-phosphate. H2O + alpha,alpha'-Trehalose 6-phosphate <=> D-Glucose + D-Glucose 6-phosphate (R00837, EC 3.2.1.122). Catalysed by maltose-6'-phosphate glucosidase: aglB (BP951000_0255).
* alpha,alpha-Trehalose => alpha,alpha'-Trehalose 6-phosphate. alpha,alpha-Trehalose + Protein N(pi)-phospho-L-histidine <=> alpha,alpha'-Trehalose 6-phosphate + Protein histidine (R02780, EC 2.7.1.201). Catalysed by sugar PTS system EIIA component: BP951000_1914.
* Cellobiose => 6-Phospho-beta-D-glucosyl-(1,4)-D-glucose. Protein N(pi)-phospho-L-histidine + Cellobiose <=> Protein histidine + 6-Phospho-beta-D-glucosyl-(1,4)-D-glucose (R11172, EC 2.7.1.205). Catalysed by cellobiose PTS system EIIA component: celC (BP951000_1637); cellobiose PTS system EIIB component: BP951000_1631; cellobiose PTS system EIIC component: BP951000_1428, celB (BP951000_1633), BP951000_0281, celB (BP951000_1634).
* 6-Phospho-beta-D-glucosyl-(1,4)-D-glucose => D-Glucose 6-phosphate + D-Glucose. 6-Phospho-beta-D-glucosyl-(1,4)-D-glucose + H2O <=> D-Glucose + D-Glucose 6-phosphate (R00839, EC 3.2.1.86). Catalysed by 6-phospho-beta-glucosidase: celF (BP951000_1636); 6-phospho-beta-glucosidase: BP951000_1427, BP951000_1635.
* Starch <=> Dextrin + Maltose (R02112, EC 3.2.1.133). Catalysed by cyclomaltodextrinase / maltogenic alpha-amylase / neopullulanase: BP951000_0553.
* Maltose => Maltose 6'-phosphate. Protein N(pi)-phospho-L-histidine + Maltose <=> Protein histidine + Maltose 6'-phosphate (R04111, EC 2.7.1.208). Catalysed by alpha-glucoside PTS system EIICB component: glvC (BP951000_0254); sugar PTS system EIIA component: BP951000_1914.
* Maltose 6'-phosphate => D-Glucose + D-Glucose 6-phosphate. H2O + Maltose 6'-phosphate <=> D-Glucose + D-Glucose 6-phosphate (R00838, EC 3.2.1.122). Catalysed by maltose-6'-phosphate glucosidase: aglB.
* Maltose => D-Glucose + Amylose. Amylose + n D-Glucose <=> n Maltose (R05196, EC 2.4.1.25). Catalysed by 4-alpha-glucanotransferase: BP951000_0250.
* Cyclomaltodextrin => Maltodextrin. Cyclomaltodextrin + H2O <=> Maltodextrin (R03122, EC 3.2.1.54). Catalysed by cyclomaltodextrinase / maltogenic alpha-amylase / neopullulanase: BP951000_0553.
* Maltodextrin => Maltose. Maltodextrin + H2O <=> Maltose (R11262, EC 3.2.1.133). Catalysed by cyclomaltodextrinase / maltogenic alpha-amylase / neopullulanase: BP951000_0553.
* Sucrose => D-Glucose + D-Fructose. Sucrose + H2O <=> D-Fructose + D-Glucose (R00801, EC 3.2.1.26). Catalysed by beta-fructofuranosidase: sacC (BP951000_0959).
* D-Fructose => D-Fructose 6-phosphate. ATP + D-Fructose <=> ADP + D-Fructose 6-phosphate (R00760, EC 2.7.1.4). Catalysed by fructokinase: pfkB (BP951000_2131).
* Sucrose => Sucrose 6-phosphate. Sucrose + Protein N(pi)-phospho-L-histidine <=> Sucrose 6-phosphate + Protein histidine (R00811, EC 2.7.1.211). Catalysed by sucrose PTS system EIIBCA or EIIBC component: BP951000_0960.
* Sucrose 6-phosphate => D-Fructose + D-Glucose 6-phosphate. Sucrose 6-phosphate + H2O <=> D-Fructose + D-Glucose 6-phosphate (R03921, EC 3.2.1.26). Catalysed by beta-fructofuranosidase: sacC.

Modules complete in this genome:
* Glycogen biosynthesis, glucose-1P => glycogen/starch (M00854)
